# Cardiolipin Biosynthesis CL(18:2(9Z,12Z)/18:2(9Z,12Z)/18:0/16:0) (SMP0657549)

Organism: Rattus norvegicus
Category: Metabolite Pathway / Metabolic
Propagated by homology from SMP0217648

## Description
Cardiolipin (CL) is an important component of the inner mitochondrial membrane where it constitutes about 20% of the total lipid composition. It is essential for the optimal function of numerous enzymes that are involved in mitochondrial energy metabolism (Wikipedia). Cardiolipin biosynthesis occurs mainly in the mitochondria, but there also exists an alternative synthesis route for CDP-diacylglycerol that takes place in the endoplasmic reticulum. This second route may supplement this pathway. All membrane-localized enzymes are coloured dark green in the image. First, dihydroxyacetone phosphate (or glycerone phosphate) from glycolysis is used by the cytosolic enzyme glycerol-3-phosphate dehydrogenase [NAD(+)] to synthesize sn-glycerol 3-phosphate. Second, the mitochondrial outer membrane enzyme glycerol-3-phosphate acyltransferase esterifies an acyl-group to the sn-1 position of sn-glycerol 3-phosphate to form 1-acyl-sn-glycerol 3-phosphate (lysophosphatidic acid or LPA). Third, the enzyme 1-acyl-sn-glycerol-3-phosphate acyltransferase converts LPA into phosphatidic acid (PA or 1,2-diacyl-sn-glycerol 3-phosphate) by esterifying an acyl-group to the sn-2 position of the glycerol backbone. PA is then transferred to the inner mitochondrial membrane to continue cardiolipin synthesis. Fourth, magnesium-dependent phosphatidate cytidylyltransferase catalyzes the conversion of PA into CDP-diacylglycerol. Fifth, CDP-diacylglycerol--glycerol-3-phosphate 3-phosphatidyltransferase synthesizes phosphatidylglycerophosphate (PGP). Sixth, phosphatidylglycerophosphatase and protein-tyrosine phosphatase dephosphorylates PGP to form phosphatidylglycerol (PG). Last, cardiolipin synthase catalyzes the synthesis of cardiolipin by transferring a phosphatidyl group from a second CDP-diacylglycerol to PG. It requires a divalent metal cation cofactor.

## References
PMID 15057822, PMID 22673903, PMID 15489334, PMID 15632090